Generated by homology with MetaCyc database (JunGeng/Microbiota-D3): formate assimilation into 5,10-methylenetetrahydrofolate
Organism: Veillonella sp. oral taxon 158 str. F0412
3 reactions and 3 genes.

- ATP + formate + H4PteGlun <=> ADP + FORMYL-THF-GLU-N + phosphate in the system. formate--tetrahydrofolate ligase;formate:tetrahydrofolate ligase;formyltetrahydrofolate synthetase;formate:tetrahydropteroylpolyglutamate ligase;formate-tetrahydrofolate ligase (EC 6.3.4.3), encoded by WP_009351065.1. Rhea 20224; KEGG R00943.
- 5-10-METHENYL-THF-GLU-N + H2O <=> FORMYL-THF-GLU-N + H+ in the system. methenyl tetrahydrofolate cyclohydrolase;methenyltetrahydrofolate cyclohydrolase;5,10-methenyltetrahydrofolate 5-hydrolase (decyclizing);5,10-methenyl-tetrahydropteroyl-[gamma-Glu] 5-hydrolase (decyclizing) (EC 3.5.4.9), encoded by WP_009350992.1 or WP_009351158.1. Rhea 23703; KEGG R01655.
- (-)CH2H4folate + NADP+ <=> 5-10-METHENYL-THF-GLU-N + NADPH in the system. NADP-dependent methylene tetrahydrofolate dehydrogenase;NADP+-dependent methylenetetrahydrofolate dehydrogenase;NADP-dependent methylenetetrahydrofolate dehydrogenase;5,10-methylenetetrahydrofolate:NADP+ oxidoreductase (EC 1.5.1.5), encoded by WP_009350992.1. Rhea 22815; KEGG R01220.